# Bacterial secretion system - Citrobacter sp. Y3
KEGG pathway ciy03070
Organism: Citrobacter sp. Y3 (Prokaryotes > Bacteria > Enterobacteria > Citrobacter)
Projected from a reference pathway through KEGG orthologs, so not all of it need apply to this organism.
Only part of this genome's gene assignments is listed here.
Class: Environmental Information Processing > Membrane transport

## Genes
- secA (HAP28_05470): preprotein translocase subunit SecA [K03070; EC 7.4.2.8]
- secB (HAP28_00800): preprotein translocase subunit SecB [K03071]
- secE (HAP28_23600): preprotein translocase subunit SecE [K03073]
- secF (HAP28_06665): preprotein translocase subunit SecF [K03074]
- secG (HAP28_02925): preprotein translocase subunit SecG [K03075]
- secY (HAP28_02305): preprotein translocase subunit SecY [K03076]
- ffh (HAP28_19535): signal recognition particle subunit SRP54 [K03106; EC 3.6.5.4]
- ftsY (HAP28_01635): fused signal recognition particle receptor [K03110]
- tatA (HAP28_24680): sec-independent protein translocase protein TatA [K03116]
- tatB (HAP28_24675): sec-independent protein translocase protein TatB [K03117]
- tatC (HAP28_24670): sec-independent protein translocase protein TatC [K03118]
- tadA (HAP28_25505): type IV secretion system protein VirB11 [K03196; EC 7.4.2.8]
- yajC (HAP28_06655): preprotein translocase subunit YajC [K03210]
- yidC (HAP28_25315): YidC/Oxa1 family membrane protein insertase [K03217]
- tatE (HAP28_07725): sec-independent protein translocase protein TatE [K03425]
- tssI (HAP28_18205): type VI secretion system secreted protein VgrG [K11904]
- tolC (HAP28_03880): outer membrane protein [K12340]
- HAP28_14355: adhesin YadB/C [K12342]
- secM (HAP28_05465): secretion monitor [K13301]
